2-Oxocarboxylic acid metabolism - Terribacillus saccharophilus
KEGG pathway tap01210
Organism: Terribacillus saccharophilus (Prokaryotes > Bacteria > Bacilli > Terribacillus)
Derived from the reference map by orthology, which does not show that the pathway is active here.
Class: Pathway map

2-Oxocarboxylic acids, also called 2-oxo acids and alpha-keto acids, are the most elementary set of metabolites that includes pyruvate (2-oxopropanoate), 2-oxobutanoate, oxaloacetate (2-oxosuccinate) and 2-oxoglutarate. This diagram illustrates the architecture of chain extension and modification reaction modules for 2-oxocarboxylic acids. The chain extension module RM001 is a tricarboxylic pathway where acetyl-CoA derived carbon is used to extend the chain length by one. The chain modification modules RM002 (including RM032) and RM033, together with a reductive amination step (RC00006 or RC00036), generate basic and branched-chain amino acids, respectively. The modification module RM030 is used in the biosynthesis of glucosinolates, a class of plant secondary metabolites, for conversion to oxime followed by addition of thio-glucose moiety. Furthermore, the chain extension from 2-oxoadipate to 2-oxosuberate is followed by coenzyme B biosynthesis in methonogenic archaea.

[Valine/isoleucine biosynthesis, pyruvate => valine / 2-oxobutanoate => isoleucine (module M00019, complete in this genome)]
Step 1: Pyruvate => (S)-2-Acetolactate. (S)-2-Acetolactate + CO2 <=> 2 Pyruvate (R00226, EC 2.2.1.6). Catalysed by acetolactate synthase I/II/III large subunit: GZ22_05950, GZ22_06540, GZ22_16700; acetolactate synthase I/III small subunit: GZ22_05945.
Step 2: (S)-2-Acetolactate <=> 3-Hydroxy-3-methyl-2-oxobutanoic acid (R05071, EC 1.1.1.86). Catalysed by ketol-acid reductoisomerase: GZ22_05940.
Step 3: 3-Hydroxy-3-methyl-2-oxobutanoic acid => (R)-2,3-Dihydroxy-3-methylbutanoate. (R)-2,3-Dihydroxy-3-methylbutanoate + NADP+ <=> 3-Hydroxy-3-methyl-2-oxobutanoic acid + NADPH + H+ (R04440, EC 1.1.1.86). Catalysed by ketol-acid reductoisomerase: GZ22_05940.
Alternative to steps 2-3: (S)-2-Acetolactate => (R)-2,3-Dihydroxy-3-methylbutanoate. (R)-2,3-Dihydroxy-3-methylbutanoate + NADP+ <=> (S)-2-Acetolactate + NADPH + H+ (R04439, EC 1.1.1.86). Catalysed by ketol-acid reductoisomerase: GZ22_05940.
Step 4: (R)-2,3-Dihydroxy-3-methylbutanoate => 3-Methyl-2-oxobutanoic acid. (R)-2,3-Dihydroxy-3-methylbutanoate <=> 3-Methyl-2-oxobutanoic acid + H2O (R04441, EC 4.2.1.9). Catalysed by dihydroxy-acid dehydratase: GZ22_05955.
Step 5: 3-Methyl-2-oxobutanoic acid <=> L-Valine. L-Valine + 2-Oxoglutarate <=> 3-Methyl-2-oxobutanoic acid + L-Glutamate (R01214, EC 2.6.1.42). Catalysed by branched-chain amino acid aminotransferase: GZ22_07830.
Step 6: New starting compound: 2-Oxobutanoate => (S)-2-Aceto-2-hydroxybutanoate. Pyruvate + 2-Oxobutanoate <=> (S)-2-Aceto-2-hydroxybutanoate + CO2 (R08648, EC 2.2.1.6). Catalysed by acetolactate synthase I/II/III large subunit: GZ22_05950, GZ22_06540, GZ22_16700; acetolactate synthase I/III small subunit: GZ22_05945.
Step 7: (S)-2-Aceto-2-hydroxybutanoate <=> (R)-3-Hydroxy-3-methyl-2-oxopentanoate (R05069, EC 1.1.1.86). Catalysed by ketol-acid reductoisomerase: GZ22_05940.
Step 8: (R)-3-Hydroxy-3-methyl-2-oxopentanoate => (R)-2,3-Dihydroxy-3-methylpentanoate. (R)-2,3-Dihydroxy-3-methylpentanoate + NADP+ <=> (R)-3-Hydroxy-3-methyl-2-oxopentanoate + NADPH + H+ (R05068, EC 1.1.1.86). Catalysed by ketol-acid reductoisomerase: GZ22_05940.
Step 9: (R)-2,3-Dihydroxy-3-methylpentanoate => (S)-3-Methyl-2-oxopentanoic acid. (R)-2,3-Dihydroxy-3-methylpentanoate <=> (S)-3-Methyl-2-oxopentanoic acid + H2O (R05070, EC 4.2.1.9). Catalysed by dihydroxy-acid dehydratase: GZ22_05955.
Step 10: (S)-3-Methyl-2-oxopentanoic acid <=> L-Isoleucine. L-Isoleucine + 2-Oxoglutarate <=> (S)-3-Methyl-2-oxopentanoic acid + L-Glutamate (R02199, EC 2.6.1.42). Catalysed by branched-chain amino acid aminotransferase: GZ22_07830.

[Citrate cycle, first carbon oxidation, oxaloacetate => 2-oxoglutarate (module M00010, complete in this genome)]
Step 1: Oxaloacetate + Acetyl-CoA => Citrate. Citrate + CoA <=> Acetyl-CoA + H2O + Oxaloacetate (R00351, EC 2.3.3.5). Catalysed by 2-methylcitrate synthase: GZ22_10790.
Step 2: Citrate => Isocitrate. Citrate <=> cis-Aconitate + H2O (R01325, EC 4.2.1.3). Catalysed by aconitate hydratase A / 2-methylisocitrate dehydratase: GZ22_07450. Then: Isocitrate <=> cis-Aconitate + H2O (R01900, EC 4.2.1.3). Catalysed by aconitate hydratase A / 2-methylisocitrate dehydratase: GZ22_07450. Alternatively: Citrate <=> Isocitrate (R01324, EC 4.2.1.3). Catalysed by aconitate hydratase A / 2-methylisocitrate dehydratase: GZ22_07450.
Step 3: Isocitrate => 2-Oxoglutarate. Isocitrate + NADP+ <=> Oxalosuccinate + NADPH + H+ (R01899, EC 1.1.1.42). Catalysed by isocitrate dehydrogenase: GZ22_10785. Then: Oxalosuccinate <=> 2-Oxoglutarate + CO2 (R00268, EC 1.1.1.42). Catalysed by isocitrate dehydrogenase: GZ22_10785. Alternatively: Isocitrate + NADP+ <=> 2-Oxoglutarate + CO2 + NADPH + H+ (R00267, EC 1.1.1.42). Catalysed by isocitrate dehydrogenase: GZ22_10785.

[Ornithine biosynthesis, glutamate => ornithine (module M00028, complete in this genome)]
Step 1: L-Glutamate => N-Acetyl-L-glutamate. Acetyl-CoA + L-Glutamate <=> CoA + N-Acetyl-L-glutamate (R00259, EC 2.3.1.1). Catalysed by glutamate N-acetyltransferase / amino-acid N-acetyltransferase: GZ22_14565.
Step 2: N-Acetyl-L-glutamate => N-Acetyl-L-glutamate 5-phosphate. ATP + N-Acetyl-L-glutamate <=> ADP + N-Acetyl-L-glutamate 5-phosphate (R02649, EC 2.7.2.8). Catalysed by acetylglutamate kinase: GZ22_14570.
Step 3: N-Acetyl-L-glutamate 5-phosphate => N-Acetyl-L-glutamate 5-semialdehyde. N-Acetyl-L-glutamate 5-semialdehyde + Orthophosphate + NADP+ <=> N-Acetyl-L-glutamate 5-phosphate + NADPH + H+ (R03443, EC 1.2.1.38). Catalysed by N-acetyl-gamma-glutamyl-phosphate reductase: argC (GZ22_14560).
Step 4: N-Acetyl-L-glutamate 5-semialdehyde => N-Acetylornithine. N-Acetylornithine + 2-Oxoglutarate <=> N-Acetyl-L-glutamate 5-semialdehyde + L-Glutamate (R02283, EC 2.6.1.11). Catalysed by acetylornithine/N-succinyldiaminopimelate aminotransferase: GZ22_14575.
Step 5: N-Acetylornithine => L-Ornithine. N-Acetylornithine + L-Glutamate <=> L-Ornithine + N-Acetyl-L-glutamate (R02282, EC 2.3.1.35). Catalysed by glutamate N-acetyltransferase / amino-acid N-acetyltransferase: GZ22_14565.

[Leucine biosynthesis, 2-oxoisovalerate => 2-oxoisocaproate (module M00432, complete in this genome)]
Step 1: 3-Methyl-2-oxobutanoic acid + Acetyl-CoA => alpha-Isopropylmalate. alpha-Isopropylmalate + CoA <=> Acetyl-CoA + 3-Methyl-2-oxobutanoic acid + H2O (R01213, EC 2.3.3.13). Catalysed by 2-isopropylmalate synthase: GZ22_05935.
Step 2: alpha-Isopropylmalate => (2R,3S)-3-Isopropylmalate. alpha-Isopropylmalate <=> 2-Isopropylmaleate + H2O (R03968, EC 4.2.1.33). Catalysed by 3-isopropylmalate/(R)-2-methylmalate dehydratase large subunit: GZ22_05925; 3-isopropylmalate/(R)-2-methylmalate dehydratase small subunit: GZ22_05920. Then: (2R,3S)-3-Isopropylmalate <=> 2-Isopropylmaleate + H2O (R04001, EC 4.2.1.33). Catalysed by 3-isopropylmalate/(R)-2-methylmalate dehydratase large subunit: GZ22_05925; 3-isopropylmalate/(R)-2-methylmalate dehydratase small subunit: GZ22_05920.
Step 3: (2R,3S)-3-Isopropylmalate => 4-Methyl-2-oxopentanoate. (2R,3S)-3-Isopropylmalate + NAD+ <=> (2S)-2-Isopropyl-3-oxosuccinate + NADH + H+ (R04426, EC 1.1.1.85). Catalysed by 3-isopropylmalate dehydrogenase: GZ22_05930. Then: 4-Methyl-2-oxopentanoate + CO2 <=> (2S)-2-Isopropyl-3-oxosuccinate (R01652). Non-enzymatic.

[Isoleucine biosynthesis, pyruvate => 2-oxobutanoate (module M00535, partly present)]
Step 1: Pyruvate => (R)-2-Methylmalate. Reaction R07399. No gene is listed for this step.
Step 2: (R)-2-Methylmalate => 2-Methylmaleate. (R)-2-Methylmalate <=> 2-Methylmaleate + H2O (R03896, EC 4.2.1.35). Catalysed by 3-isopropylmalate/(R)-2-methylmalate dehydratase large subunit: GZ22_05925; 3-isopropylmalate/(R)-2-methylmalate dehydratase small subunit: GZ22_05920.
Step 3: 2-Methylmaleate => D-erythro-3-Methylmalate. 2-Methylmaleate + H2O <=> D-erythro-3-Methylmalate (R03898, EC 4.2.1.35). Catalysed by 3-isopropylmalate/(R)-2-methylmalate dehydratase large subunit: GZ22_05925; 3-isopropylmalate/(R)-2-methylmalate dehydratase small subunit: GZ22_05920.
Step 4: D-erythro-3-Methylmalate => 2-Oxobutanoate. 2-Oxobutanoate + CO2 + NADH + H+ <=> D-erythro-3-Methylmalate + NAD+ (R00994, EC 1.1.1.85). Catalysed by 3-isopropylmalate dehydrogenase: GZ22_05930.

[Further reactions]
L-Aspartate => 4-Phospho-L-aspartate. ATP + L-Aspartate <=> ADP + 4-Phospho-L-aspartate (R00480, EC 2.7.2.4). Catalysed by aspartate kinase: GZ22_07130, GZ22_08835.
4-Phospho-L-aspartate => L-Aspartate 4-semialdehyde. L-Aspartate 4-semialdehyde + Orthophosphate + NADP+ <=> 4-Phospho-L-aspartate + NADPH + H+ (R02291, EC 1.2.1.11). Catalysed by aspartate-semialdehyde dehydrogenase: GZ22_07125.
2-Oxoglutarate => Succinyl-CoA. 2-Oxoglutarate + CoA + NAD+ <=> Succinyl-CoA + CO2 + NADH + H+ (R08549, EC 1.2.1.105). Catalysed by 2-oxoglutarate dehydrogenase E1 component: GZ22_04535; dihydrolipoyl dehydrogenase: GZ22_06180, GZ22_08810; 2-oxoglutarate dehydrogenase E2 component (dihydrolipoamide succinyltransferase): GZ22_04540.
2-Oxoadipate => Glutaryl-CoA. 2-Oxoadipate + CoA + NAD+ <=> Glutaryl-CoA + CO2 + NADH + H+ (R01933, EC 1.2.1.-). Catalysed by dihydrolipoyl dehydrogenase: GZ22_06180, GZ22_08810; 2-oxoglutarate dehydrogenase E2 component (dihydrolipoamide succinyltransferase): GZ22_04540.
Pyruvate => Acetyl-CoA. Pyruvate + CoA + NAD+ <=> Acetyl-CoA + CO2 + NADH + H+ (R00209, EC 1.2.1.104). Catalysed by pyruvate dehydrogenase E1 component subunit alpha: GZ22_06165; pyruvate dehydrogenase E1 component subunit beta: GZ22_06170; dihydrolipoyl dehydrogenase: GZ22_06180, GZ22_08810; pyruvate dehydrogenase E2 component (dihydrolipoyllysine-residue acetyltransferase): GZ22_06175.
3-Methyl-2-oxobutanoic acid => 2-Methylpropanoyl-CoA. 3-Methyl-2-oxobutanoic acid + CoA + NAD+ <=> 2-Methylpropanoyl-CoA + CO2 + NADH + H+ (R01210, EC 1.2.1.25). Catalysed by 2-oxoisovalerate dehydrogenase E1 component subunit alpha: GZ22_08805; 2-oxoisovalerate dehydrogenase E1 component subunit beta: GZ22_08800; dihydrolipoyl dehydrogenase: GZ22_06180, GZ22_08810; 2-oxoisovalerate dehydrogenase E2 component (dihydrolipoyl transacylase): GZ22_08795.
2-Oxobutanoate <=> (S)-2-Aminobutanoate. (S)-2-Aminobutanoate + 2-Oxoglutarate <=> 2-Oxobutanoate + L-Glutamate (R10991, EC 2.6.1.42). Catalysed by branched-chain amino acid aminotransferase: GZ22_07830.
(S)-3-Methyl-2-oxopentanoic acid => (S)-2-Methylbutanoyl-CoA. (S)-3-Methyl-2-oxopentanoic acid + CoA + NAD+ <=> (S)-2-Methylbutanoyl-CoA + CO2 + NADH + H+ (R03171, EC 1.2.1.25). Catalysed by 2-oxoisovalerate dehydrogenase E1 component subunit alpha: GZ22_08805; 2-oxoisovalerate dehydrogenase E1 component subunit beta: GZ22_08800; dihydrolipoyl dehydrogenase: GZ22_06180, GZ22_08810; 2-oxoisovalerate dehydrogenase E2 component (dihydrolipoyl transacylase): GZ22_08795.
alpha-Isopropylmalate => (2R,3S)-3-Isopropylmalate. (2R,3S)-3-Isopropylmalate <=> alpha-Isopropylmalate (R10170, EC 4.2.1.33). Catalysed by 3-isopropylmalate/(R)-2-methylmalate dehydratase large subunit: GZ22_05925; 3-isopropylmalate/(R)-2-methylmalate dehydratase small subunit: GZ22_05920.
(2R,3S)-3-Isopropylmalate => 4-Methyl-2-oxopentanoate. (2R,3S)-3-Isopropylmalate + NAD+ <=> 4-Methyl-2-oxopentanoate + CO2 + NADH + H+ (R10052, EC 1.1.1.85). Catalysed by 3-isopropylmalate dehydrogenase: GZ22_05930.
4-Methyl-2-oxopentanoate <=> L-Leucine. L-Leucine + 2-Oxoglutarate <=> 4-Methyl-2-oxopentanoate + L-Glutamate (R01090, EC 2.6.1.42). Catalysed by branched-chain amino acid aminotransferase: GZ22_07830.
4-Methyl-2-oxopentanoate => 3-Methylbutanoyl-CoA. 4-Methyl-2-oxopentanoate + CoA + NAD+ <=> 3-Methylbutanoyl-CoA + CO2 + NADH + H+ (R01651, EC 1.2.1.25). Catalysed by 2-oxoisovalerate dehydrogenase E1 component subunit alpha: GZ22_08805; 2-oxoisovalerate dehydrogenase E1 component subunit beta: GZ22_08800; dihydrolipoyl dehydrogenase: GZ22_06180, GZ22_08810; 2-oxoisovalerate dehydrogenase E2 component (dihydrolipoyl transacylase): GZ22_08795.
2-(2'-Methylthio)ethylmalic acid <=> 3-(2'-Methylthio)ethylmalic acid (R08620, EC 4.2.1.170). Catalysed by 3-isopropylmalate/(R)-2-methylmalate dehydratase large subunit: GZ22_05925.
Links 2-Oxo-5-methylthiopentanoic acid and Homomethionine. 2-Oxo-5-methylthiopentanoic acid + L-Amino acid <=> Homomethionine + 2-Oxo acid (R08622, EC 2.6.1.-). Catalysed by branched-chain amino acid aminotransferase: GZ22_07830.
2-(3'-Methylthio)propylmalic acid <=> 3-(3'-Methylthio)propylmalic acid (R08624, EC 4.2.1.170). Catalysed by 3-isopropylmalate/(R)-2-methylmalate dehydratase large subunit: GZ22_05925.
Links 2-Oxo-6-methylthiohexanoic acid and Dihomomethionine. 2-Oxo-6-methylthiohexanoic acid + L-Amino acid <=> Dihomomethionine + 2-Oxo acid (R08626, EC 2.6.1.-). Catalysed by branched-chain amino acid aminotransferase: GZ22_07830.
2-(4'-Methylthio)butylmalic acid <=> 3-(4'-Methylthio)butylmalic acid (R08628, EC 4.2.1.170). Catalysed by 3-isopropylmalate/(R)-2-methylmalate dehydratase large subunit: GZ22_05925.
2-(5'-Methylthio)pentylmalic acid <=> 3-(5'-Methylthio)pentylmalic acid (R08634, EC 4.2.1.170). Catalysed by 3-isopropylmalate/(R)-2-methylmalate dehydratase large subunit: GZ22_05925.
2-(6'-Methylthio)hexylmalic acid <=> 3-(6'-Methylthio)hexylmalic acid (R08641, EC 4.2.1.170). Catalysed by 3-isopropylmalate/(R)-2-methylmalate dehydratase large subunit: GZ22_05925.
2-(7'-Methylthio)heptylmalic acid <=> 3-(7'-Methylthio)heptylmalic acid (R08645, EC 4.2.1.170). Catalysed by 3-isopropylmalate/(R)-2-methylmalate dehydratase large subunit: GZ22_05925.

[Modules complete in this genome]
Valine/isoleucine biosynthesis, pyruvate => valine / 2-oxobutanoate => isoleucine (M00019)
Ornithine biosynthesis, glutamate => ornithine (M00028)
Citrate cycle, first carbon oxidation, oxaloacetate => 2-oxoglutarate (M00010)
Citrate cycle, second carbon oxidation, 2-oxoglutarate => oxaloacetate (M00011)
Leucine biosynthesis, 2-oxoisovalerate => 2-oxoisocaproate (M00432)
Pyruvate oxidation, pyruvate => acetyl-CoA (M00307)

[Related pathways]
Citrate cycle (TCA cycle); Arginine biosynthesis; Alanine, aspartate and glutamate metabolism; Glycine, serine and threonine metabolism; Cysteine and methionine metabolism; Valine, leucine and isoleucine biosynthesis; Lysine biosynthesis; Lysine degradation; Pyruvate metabolism; Propanoate metabolism; Methane metabolism
